# De Novo Triacylglycerol Biosynthesis TG(18:2(9Z,12Z)/20:1(11Z)/22:5(4Z,7Z,10Z,13Z,16Z)) (SMP0075486, PW076502)

Organism: Bos taurus
Category: Metabolic
Propagated by homology from PW025121

## Summary
A triglyceride (TG, triacylglycerol, TAG, or triacylglyceride) is an ester derived from glycerol and three fatty acids. Triglycerides are the main constituents of body fat in humans and other animals, as well as vegetable fat. They are also present in the blood to enable the bidirectional transference of adipose fat and blood glucose from the liver, and are a major component of human skin oils (Wikipedia). De novo biosynthesis of triglycerides is also known as the phosphatidic acid pathway, and it is mainly associated with the liver and adipose tissue. All membrane-localized enzymes are coloured dark green in the image. First, dihydroxyacetone phosphate (or glycerone phosphate) from glycolysis is used by the cytosolic enzyme glycerol-3-phosphate dehydrogenase [NAD(+)] to synthesize sn-glycerol 3-phosphate. Second, the mitochondrial outer membrane enzyme glycerol-3-phosphate acyltransferase esterifies an acyl-group to the sn-1 position of sn-glycerol 3-phosphate to form 1-acyl-sn-glycerol 3-phosphate (lysophosphatidic acid or LPA). The next three steps are localized to the endoplasmic reticulum membrane. The enzyme 1-acyl-sn-glycerol-3-phosphate acyltransferase converts LPA into phosphatidic acid (1,2-diacyl-sn-glycerol 3-phosphate) by esterifying an acyl-group to the sn-2 position of the glycerol backbone. Next, magnesium-dependent phosphatidate phosphatase catalyzes the conversion of phosphatidic acid into diacylglycerol. Last, the enzyme diacylglycerol O-acyltransferase synthesizes triacylglycerol from diacylglycerol and a fatty acyl-CoA.

## Reactions
1. NADH + Dihydroxyacetone phosphate + Hydrogen Ion => NAD + Glycerol 3-phosphate; catalyst: Glycerol-3-phosphate dehydrogenase [NAD(+)], cytoplasmic (GPD1)
2. Linoleoyl-CoA + Glycerol 3-phosphate => Coenzyme A + LPA(18:2(9Z,12Z)/0:0); catalyst: Dihydroxyacetone phosphate acyltransferase (GNPAT)
3. Transport: LPA(18:2(9Z,12Z)/0:0) [Mitochondrial Outer Membrane] => LPA(18:2(9Z,12Z)/0:0) [Endoplasmic Reticulum Membrane]
4. Gondoyl-CoA + LPA(18:2(9Z,12Z)/0:0) => Coenzyme A + PA(18:2(9Z,12Z)/20:1(11Z)); catalyst: 1-acyl-sn-glycerol-3-phosphate acyltransferase alpha (AGPAT1)
5. Water + PA(18:2(9Z,12Z)/20:1(11Z)) => DG(18:2(9Z,12Z)/20:1(11Z)/0:0) + Phosphate; catalyst: Lipin 1 (LPIN1)
6. Osbondoyl-CoA + DG(18:2(9Z,12Z)/20:1(11Z)/0:0) => Coenzyme A + TG(18:2(9Z,12Z)/20:1(11Z)/22:5(4Z,7Z,10Z,13Z,16Z)); catalyst: Diacylglycerol O-acyltransferase 1 (DGAT1)

## Linked pathways
Glycolysis via Dihydroxyacetone phosphate

## Proteins
Glycerol-3-phosphate dehydrogenase [NAD(+)], cytoplasmic (GPD1, Q5EA88); Dihydroxyacetone phosphate acyltransferase (GNPAT, A4IF87); Lipin 1 (LPIN1, E1BPE8); Diacylglycerol O-acyltransferase 1 (DGAT1, Q8MK44); 1-acyl-sn-glycerol-3-phosphate acyltransferase alpha (AGPAT1, Q95JH2)

## Metabolites
Coenzyme A; DG(18:2(9Z,12Z)/20:1(11Z)/0:0); Dihydroxyacetone phosphate; Glycerol 3-phosphate; Gondoyl-CoA; Hydrogen Ion; LPA(18:2(9Z,12Z)/0:0); Linoleoyl-CoA; NAD; NADH; Osbondoyl-CoA; PA(18:2(9Z,12Z)/20:1(11Z)); Phosphate; TG(18:2(9Z,12Z)/20:1(11Z)/22:5(4Z,7Z,10Z,13Z,16Z)); Water

## References
PMID 8944226